AGORA2 Streptococcus agalactiae str Gottschalk 1002A: Drug metabolism
Organism: Streptococcus agalactiae str Gottschalk 1002A
174 reactions and 3 genes.

1. 1-hydroxy S-ibuprofen beta-glucuronidase
   1-hydroxy S-ibuprofen-glucuronide + Water → 1-hydroxy S-ibuprofen + D-glucuronate + proton  (cytosol)
   Genes: 1105236.3.1457_56.peg

2. 1-OH-midazolam-glucuronide beta-glucuronidase
   1-OH-midazolam-glucuronide + Water → 1-OH-midazolam + D-glucuronate  (cytosol)
   Genes: 1105236.3.1457_56.peg

3. 2-hydroxy-atorvastatin-acyl-glucuronide beta-glucuronidase
   2-hydroxy-atorvastatin-acyl-glucuronide + Water → 2-hydroxy-atorvastatin-acid / ortho-hydroxy-atorvastatin acid + D-glucuronate + proton  (cytosol)
   Genes: 1105236.3.1457_56.peg

4. 2-hydroxy-atorvastatin-lactone-glucuronide beta-glucuronidase
   2-hydroxy-atorvastatin-lactone-glucuronide + Water → 2-hydroxy-atorvastatin-lactone / ortho-hydroxy-atorvastatin lactone + D-glucuronate  (cytosol)
   Genes: 1105236.3.1457_56.peg

5. 2-hydroxy-S-ibuprofen beta-glucuronidase
   2-hydroxy S-ibuprofen-glucuronide + Water → 2-hydroxy-S-ibuprofen + D-glucuronate + proton  (cytosol)
   Genes: 1105236.3.1457_56.peg

6. 2-Hydroxy Carbamazepine Glucuronide beta-glucuronidase
   2-Hydroxy Carbamazepine Glucuronide + Water → 2-Hydroxycarbamazepine + D-glucuronate  (cytosol)
   Genes: 1105236.3.1457_56.peg

7. 2-Hydroxymetronidazole Glucuronide beta-glucuronidase
   2-Hydroxymetronidazole Glucuronide + Water → 2-Hydroxymetronidazole + D-glucuronate  (cytosol)
   Genes: 1105236.3.1457_56.peg

8. 3-hydroxy S-ibuprofen beta-glucuronidase
   3-hydroxy S-ibuprofen-glucuronide + Water → 3-hydroxy S-ibuprofen + D-glucuronate + proton  (cytosol)
   Genes: 1105236.3.1457_56.peg

9. 3-Hydroxy Carbamazepine Glucuronide beta-glucuronidase
   3-Hydroxy Carbamazepine Glucuronide + Water → 3-Hydroxycarbamazepine + D-glucuronate  (cytosol)
   Genes: 1105236.3.1457_56.peg

10. 3-Hydroxydesloratadine Glucuronide beta-glucuronidase
   3-Hydroxydesloratadine Glucuronide + Water → 3-Hydroxydesloratadine + D-glucuronate  (cytosol)
   Genes: 1105236.3.1457_56.peg

11. 3-Hydroxy N-Desethylamiodarone Glucuronide (3-Hydroxy_MDEA_Glc) (M15) beta-glucuronidase
   3-Hydroxy N-Desethylamiodarone Glucuronide (3-Hydroxy_MDEA_Glc) (M15) + Water → 3-Hydroxy N-Desethylamiodarone (3-Hydroxy_MDEA) (M8) + D-glucuronate  (cytosol)
   Genes: 1105236.3.1457_56.peg

12. 3-Hydroxymorphinan O-Glucuronide beta-glucuronidase
   3-Hydroxymorphinan O-Glucuronide + Water → 3-Hydroxymorphinan + D-glucuronate  (cytosol)
   Genes: 1105236.3.1457_56.peg

13. 4-Dehydroxytempol 1-O-Glucuronide beta-glucuronidase
   4-Dehydroxytempol 1-O-Glucuronide + Water → 4-Dehydroxytempol + D-glucuronate + proton  (cytosol)
   Genes: 1105236.3.1457_56.peg

14. 4-OH-midazolam-glucuronide beta-glucuronidase
   4-OH-midazolam-glucuronide + Water → 4-OH-midazolam + D-glucuronate  (cytosol)
   Genes: 1105236.3.1457_56.peg

15. 4-Hydroxydiclofenac Glucuronide beta-glucuronidase
   4-Hydroxydiclofenac Glucuronide + Water → 4-Hydroxydiclofenac + D-glucuronate + proton  (cytosol)
   Genes: 1105236.3.1457_56.peg

16. 4-Hydroxybenzyl Ketoprofen Glucuronide beta-glucuronidase
   4-Hydroxybenzyl Ketoprofen Glucuronide + Water → 4-Hydroxybenzyl Ketoprofen + D-glucuronate + proton  (cytosol)
   Genes: 1105236.3.1457_56.peg

17. 4-Hydroxy Levamisole Glucuronide beta-glucuronidase
   4-Hydroxy Levamisole Glucuronide + Water → 4-Hydroxy Levamisole (M1) + D-glucuronate  (cytosol)
   Genes: 1105236.3.1457_56.peg

18. 4-Hydroxymethamphetamine Glucuronide beta-glucuronidase
   4-Hydroxymethamphetamine Glucuronide + Water → 4-Hydroxymethamphetamine + D-glucuronate + proton  (cytosol)
   Genes: 1105236.3.1457_56.peg

19. 4-Hydroxypropranolol Glucuronide beta-glucuronidase
   4-Hydroxypropranolol Glucuronide + Water → 4-Hydroxypropanolol + D-glucuronate  (cytosol)
   Genes: 1105236.3.1457_56.peg

20. 4-Hydroxy Triazolam Glucuronide beta-glucuronidase
   4-Hydroxy Triazolam Glucuronide + Water → 4-Hydroxytriazolam + D-glucuronate  (cytosol)
   Genes: 1105236.3.1457_56.peg

21. 4-Hydroxyvoriconazole Glucuronide beta-glucuronidase
   4-Hydroxyvoriconazole Glucuronide + Water → 4-Hydroxyvoriconazole + D-glucuronate + proton  (cytosol)
   Genes: 1105236.3.1457_56.peg

22. 5-hydroxy-fluvastatin-glucuronide beta-glucuronidase
   5-hydroxy-fluvastatin-glucuronide + Water → 5-hydroxy-fluvastatin + D-glucuronate  (cytosol)
   Genes: 1105236.3.1457_56.peg

23. 5-Hydroxy-Sulfapyridine-O-Glucuronide beta-glucuronidase
   5-Hydroxy-Sulfapyridine-O-Glucuronide + Water → 5-Hydroxy-Sulfapyridine + D-glucuronate + proton  (cytosol)
   Genes: 1105236.3.1457_56.peg

24. 6-beta-OH-gliclazide-glucuronide beta-glucuronidase
   6-beta-OH-gliclazide-glucuronide + Water → 6-beta-OH-gliclazide + D-glucuronate  (cytosol)
   Genes: 1105236.3.1457_56.peg

25. 6-hydroxy-fluvastatin-glucuronide beta-glucuronidase
   6-hydroxy-fluvastatin-glucuronide + Water → 6-hydroxy-fluvastatin + D-glucuronate  (cytosol)
   Genes: 1105236.3.1457_56.peg

26. 7-beta-OH-gliclazide beta-glucuronidase
   7-beta-OH-gliclazide-glucuronide + Water → 7-beta-OH-gliclazide + D-glucuronate  (cytosol)
   Genes: 1105236.3.1457_56.peg

27. 7-hydroxy-Efavirenz Glucuronide beta-glucuronidase
   7-hydroxy-Efavirenz Glucuronide + Water → 7-hydroxy-Efavirenz + D-glucuronate + proton  (cytosol)
   Genes: 1105236.3.1457_56.peg

28. 8 14-Dihydroxyefavirenz Glucuronide beta-glucuronidase
   8,14-Dihydroxyefavirenz Glucuronide + Water → 8,14-Dihydroxyefavirenz + D-glucuronate + proton  (cytosol)
   Genes: 1105236.3.1457_56.peg

29. 8-hydroxy-Efavirenz Glucuronide beta-glucuronidase
   8-hydroxy-Efavirenz Glucuronide + Water → 8-hydroxy-Efavirenz + D-glucuronate + proton  (cytosol)
   Genes: 1105236.3.1457_56.peg

30. Acetaminophen glucuronide beta-glucuronidase
   Acetaminophen glucuronide + Water → acetaminophen/ paracetamol + D-glucuronate  (cytosol)
   Genes: 1105236.3.1457_56.peg

31. Acetaminophen Glucuronide beta-glucuronidase
   Acetaminophen Glucuronide + Water → acetaminophen/ paracetamol + D-glucuronate  (cytosol)
   Genes: 1105236.3.1457_56.peg

32. Acetyl 4-Aminobenzoylglycine Glucuronide beta-glucuronidase
   Acetyl 4-Aminobenzoylglycine Glucuronide + Water → Acetyl 4-Aminobenzoylglycine + D-glucuronate  (cytosol)
   Genes: 1105236.3.1457_56.peg

33. 4-Hydroxyalprazolam Glucuronide beta-glucuronidase
   4-Hydroxyalprazolam Glucuronide + Water → 4-Hydroxyalprazolam + D-glucuronate  (cytosol)
   Genes: 1105236.3.1457_56.peg

34. Alpha-Hydroxyalprazolam Glucuronide beta-glucuronidase
   Alpha-Hydroxyalprazolam Glucuronide + Water → Alpha-Hydroxyalprazolam + D-glucuronate  (cytosol)
   Genes: 1105236.3.1457_56.peg

35. Desmethylalfentanil Glucuronide (AM14 Glucuronide) beta-glucuronidase
   Desmethylalfentanil Glucuronide (AM14 Glucuronide) + Water → Desmethylalfentanil (AM14) + D-glucuronate + proton  (cytosol)
   Genes: 1105236.3.1457_56.peg

36. AM1c-glucuronide (cyclosporine) beta-glucuronidase
   AM1c-glucuronide (cyclosporine) + Water → AM1c (cyclosporine) + D-glucuronate  (cytosol)
   Genes: 1105236.3.1457_56.peg

37. N-(4-Hydroxyphenyl)Propanamide Glucuronide (AM5 Glucuronide) beta-glucuronidase
   N-(4-Hydroxyphenyl)Propanamide Glucuronide (AM5 Glucuronide) + Water → N-(4-Hydroxyphenyl)Propanamide (AM5) + D-glucuronate + proton  (cytosol)
   Genes: 1105236.3.1457_56.peg

38. Desmethylnoralfentanil Glucuronide (AM6 Glucuronide) beta-glucuronidase
   Desmethylnoralfentanil Glucuronide (AM6 Glucuronide) + Water → Desmethylnoralfentanil (AM6) + D-glucuronate + proton  (cytosol)
   Genes: 1105236.3.1457_56.peg

39. Carboxylamiodarone Glucuronide (M19) beta-glucuronidase
   Carboxylamiodarone Glucuronide (M19) + Water → Carboxylamiodarone (M12) + D-glucuronate + proton  (cytosol)
   Genes: 1105236.3.1457_56.peg

40. Amiodarone Glucuronide (M16) beta-glucuronidase
   Amiodarone Glucuronide (M16) + Water → Amiodarone + D-glucuronate + proton  (cytosol)
   Genes: 1105236.3.1457_56.peg

41. Amantadine M6 Glucuronide beta-glucuronidase
   Amantadine M6 Glucuronide + Water → Oxidation Product Of M3 M6 + D-glucuronate  (cytosol)
   Genes: 1105236.3.1457_56.peg

42. 4-Aminobenzoylglycine Glucuronide beta-glucuronidase
   4-Aminobenzoylglycine Glucuronide + Water → 4-Aminobenzoylglycine + D-glucuronate  (cytosol)
   Genes: 1105236.3.1457_56.peg

43. atorvastatin-acyl-glucuronide / G2 beta-glucuronidase
   atorvastatin-acyl-glucuronide / G2 → atorvastatin-lactone + D-glucuronate  (cytosol)
   Genes: 1105236.3.1457_56.peg

44. atorvastatin-ether-glucuronide -G1 beta-glucuronidase
   atorvastatin-ether-glucuronide -G1 + 2 Water → atorvastatin-acid + 2 D-glucuronate  (cytosol)
   Genes: 1105236.3.1457_56.peg

45. atorvastatin-lactone-ether-glucuronide / G3 beta-glucuronidase
   atorvastatin-lactone-ether-glucuronide / G3 + Water → atorvastatin-lactone + D-glucuronate  (cytosol)
   Genes: 1105236.3.1457_56.peg

46. Bis-(P-Hydroxy-Phenyl)-Pyridyl-2-Methane Glucuronide beta-glucuronidase
   Bis-(P-Hydroxy-Phenyl)-Pyridyl-2-Methane Glucuronide + Water → (Bis-(P-Hydroxyphenyl)-Pyridyl-2-Methane + D-glucuronate + proton  (cytosol)
   Genes: 1105236.3.1457_56.peg

47. BILR M10 beta-glucuronidase
   BILR M10 + Water → BILR 355 + D-glucuronate + proton  (cytosol)
   Genes: 1105236.3.1457_56.peg

48. BILR M12 beta-glucuronidase
   BILR M12 + Water → BILR M7 + D-glucuronate + proton  (cytosol)
   Genes: 1105236.3.1457_56.peg

49. BILR M15 beta-glucuronidase
   BILR M15 + Water → BILR M14 + D-glucuronate + proton  (cytosol)
   Genes: 1105236.3.1457_56.peg

50. BILR M16 beta-glucuronidase
   BILR M16 + Water → BILR 355 + D-glucuronate + proton  (cytosol)
   Genes: 1105236.3.1457_56.peg

51. Bosentan Glucuronide beta-glucuronidase
   Bosentan Glucuronide + Water → Bosentan + D-glucuronate + proton  (cytosol)
   Genes: 1105236.3.1457_56.peg

52. Benzoic Acid Glucuronide beta-glucuronidase
   Benzoic Acid Glucuronide + Water → benzoate + D-glucuronate + proton  (cytosol)
   Genes: 1105236.3.1457_56.peg

53. S-carboxy ibuprofen beta-glucuronidase
   S-carboxy ibuprofen glucuronide + Water → S-carboxy ibuprofen + D-glucuronate + proton  (cytosol)
   Genes: 1105236.3.1457_56.peg

54. Carbamazepine Glucuronide beta-glucuronidase
   Carbamazepine Glucuronide + Water → Carbamazepine + D-glucuronate  (cytosol)
   Genes: 1105236.3.1457_56.peg

55. CD6168 Glucuronide beta-glucuronidase
   CD6168 Glucuronide + Water → CD6168 + D-glucuronate + 2 proton  (cytosol)
   Genes: 1105236.3.1457_56.peg

56. Chloramphenicol 3-Glucuronide beta-glucuronidase
   Chloramphenicol 3-Glucuronide + Water → Chloramphenicol + D-glucuronate  (cytosol)
   Genes: 1105236.3.1457_56.peg

57. Chloramphenicol Microbiota nitroreduction
   Chloramphenicol + proton + Nicotinamide adenine dinucleotide phosphate - reduced ⇌ Water + Nicotinamide adenine dinucleotide phosphate + Nitrosochloramphenicol  (cytosol)
   Genes: 1105236.3.2027.peg

58. Carboxycelecoxib Glucuronide beta-glucuronidase
   Carboxycelecoxib Glucuronide + Water → Carboxycelecoxib + D-glucuronate + proton  (cytosol)
   Genes: 1105236.3.1457_56.peg

59. Celecoxib Glucuronide beta-glucuronidase
   Celecoxib Glucuronide + Water → Celecoxib + D-glucuronate  (cytosol)
   Genes: 1105236.3.1457_56.peg

60. Clopidogrel Acyl-Beta-D-Glucuronide beta-glucuronidase
   Clopidogrel Acyl-Beta-D-Glucuronide + Water → Clopidogrel Carboxylic Acid + D-glucuronate  (cytosol)
   Genes: 1105236.3.1457_56.peg

61. cerivastatin-M1-glucuronide beta-glucuronidase
   cerivastatin-M1-glucuronide + Water → cerivastatin-M1 + D-glucuronate  (cytosol)
   Genes: 1105236.3.1457_56.peg

62. cerivastatin-M23-glucuronide beta-glucuronidase
   cerivastatin-M23-glucuronide + Water → cerivastatin-M23 + D-glucuronate  (cytosol)
   Genes: 1105236.3.1457_56.peg

63. Clonazepam Microbiota nitroreduction
   Clonazepam + 3 proton + 3 Nicotinamide adenine dinucleotide phosphate - reduced ⇌ 7-Aminoclonazepam + 2 Water + 3 Nicotinamide adenine dinucleotide phosphate  (cytosol)
   Genes: 1105236.3.2027.peg

64. Deaminated Amiodarone Glucuronide (M14) beta-glucuronidase
   Deaminated Amiodarone Glucuronide (M14) + Water → Deaminated Amiodarone (M5) + D-glucuronate  (cytosol)
   Genes: 1105236.3.1457_56.peg

65. Diclofenac Acyl Glucuronide beta-glucuronidase
   Diclofenac Acyl Glucuronide + Water → Diclofenac + D-glucuronate + proton  (cytosol)
   Genes: 1105236.3.1457_56.peg

66. Di-N-Desethylamiodarone Glucuronide Conjugate (DDEA_Glc) beta-glucuronidase
   Di-N-Desethylamiodarone Glucuronide Conjugate (DDEA_Glc) + Water → Di-N-Desethylamiodarone (DDEA) + D-glucuronate  (cytosol)
   Genes: 1105236.3.1457_56.peg

67. Desmethylastemozole Glucuronide beta-glucuronidase
   Desmethylastemozole Glucuronide + Water → Desmethylastemizole + D-glucuronate  (cytosol)
   Genes: 1105236.3.1457_56.peg

68. Cytidine Deaminase (Gemcitabine)
   Gemcitabine + Water + proton → 2,2-Difluorodeoxyuridine + Ammonium  (cytosol)
   Genes: 1105236.3.1186.peg

69. Digoxin 16-Glucuronide beta-glucuronidase
   Digoxin 16-Glucuronide + Water → Digoxin + D-glucuronate + proton  (cytosol)
   Genes: 1105236.3.1457_56.peg

70. Deleobuvir Glucuronide beta-glucuronidase
   Deleobuvir Glucuronide + Water → Deleobuvir + D-glucuronate + 2 proton  (cytosol)
   Genes: 1105236.3.1457_56.peg

71. Donepezil Metabolite M11 beta-glucuronidase
   Donepezil Metabolite M11 + Water → 6-O-Desmethyldonepezil + D-glucuronate  (cytosol)
   Genes: 1105236.3.1457_56.peg

72. Donepezil Metabolite M12 beta-glucuronidase
   Donepezil Metabolite M12 + Water → 5-O-Desmethyl Donepezil + D-glucuronate  (cytosol)
   Genes: 1105236.3.1457_56.peg

73. Donepezil Metabolite M13 beta-glucuronidase
   Donepezil Metabolite M13 + Water → Donepezil Metabolite M9 + D-glucuronate  (cytosol)
   Genes: 1105236.3.1457_56.peg

74. Donepezil Metabolite M14 beta-glucuronidase
   Donepezil Metabolite M14 + Water → Donepezil Metabolite M9 + D-glucuronate  (cytosol)
   Genes: 1105236.3.1457_56.peg

75. Etravarine Dihydroxylated Glucuronide beta-glucuronidase
   Etravarine Dihydroxylated Glucuronide + Water → Etravarine Dihydroxylated (M4, M5, M6) + D-glucuronate + proton  (cytosol)
   Genes: 1105236.3.1457_56.peg

76. Dihydroxyvoriconazole Glucuronide beta-glucuronidase
   Dihydroxyvoriconazole Glucuronide + Water → Dihydroxyvoriconazole + D-glucuronate + proton  (cytosol)
   Genes: 1105236.3.1457_56.peg

77. Dextrorphan O-Glucuronide beta-glucuronidase
   Dextrorphan O-Glucuronide + Water → Dextrorphan + D-glucuronate + proton  (cytosol)
   Genes: 1105236.3.1457_56.peg

78. Efavirenz Glucuronide beta-glucuronidase
   Efavirenz Glucuronide + Water → Efavirenz + D-glucuronate + proton  (cytosol)
   Genes: 1105236.3.1457_56.peg

79. Eltrombopag Glucuronide (M2) beta-glucuronidase
   Eltrombopag Glucuronide (M2) + Water → Eltrombopag + D-glucuronate + proton  (cytosol)
   Genes: 1105236.3.1457_56.peg

80. Eltrombopag M4 (Glucuronide Conjugate) beta-glucuronidase
   Eltrombopag M4 (Glucuronide Conjugate) + Water → D-glucuronate + proton + Sb_Y (Intermediate Of M4)  (cytosol)
   Genes: 1105236.3.1457_56.peg

81. Estradiol-17-glucuronide beta-glucuronidase
   17beta-estradiol 3-glucosiduronic acid + Water → Estradiol c + D-glucuronate + proton  (cytosol)
   Genes: 1105236.3.1457_56.peg

82. Estriol-16-glucuronide beta-glucuronidase
   16-Glucuronide-estriol + Water → Estriol c + D-glucuronate + proton  (cytosol)
   Genes: 1105236.3.1457_56.peg

83. Estrone-3-glucuronide beta-glucuronidase
   estrone 3-glucosiduronic acid + Water → Estrone cytosol + D-glucuronate + proton  (cytosol)
   Genes: 1105236.3.1457_56.peg

84. Ezetimibe Glucuronide beta-glucuronidase
   Ezetimibe Glucuronide + Water → Ezetimibe + D-glucuronate  (cytosol)
   Genes: 1105236.3.1457_56.peg

85. fluvstatin-glucuronide beta-glucuronidase
   fluvstatin-glucuronide + Water → fluvastatin + D-glucuronate  (cytosol)
   Genes: 1105236.3.1457_56.peg

86. des-isopropyl-dihydro-fluvastatin-tetranor-glucuronide beta-glucuronidase
   des-isopropyl-dihydro-fluvastatin-tetranor-glucuronide + Water → des-isopropyl-dihydro-fluvastatin-tetranor + D-glucuronate  (cytosol)
   Genes: 1105236.3.1457_56.peg

87. Galantamine Glucuronide beta-glucuronidase
   Galantamine Glucuronide + Water → D-glucuronate + Galantamine  (cytosol)
   Genes: 1105236.3.1457_56.peg

88. Gemfibrozil 1-O-Beta-Glucuronide beta-glucuronidase
   Gemfibrozil 1-O-Beta-Glucuronide + Water → D-glucuronate + Gemfibrozil + proton  (cytosol)
   Genes: 1105236.3.1457_56.peg

89. M3 Glucuronide beta-glucuronidase
   M3 Glucuronide + Water → D-glucuronate + Gemfibrozil M3 (Benzoic Acid Metabolite) + proton  (cytosol)
   Genes: 1105236.3.1457_56.peg

90. M2 Glucuronide beta-glucuronidase
   M2 Glucuronide + Water → D-glucuronate + Gemfibrozil M2 (Benzyl Alcohol Metabolite) + proton  (cytosol)
   Genes: 1105236.3.1457_56.peg

91. M1 Glucuronide beta-glucuronidase
   M1 Glucuronide + Water → D-glucuronate + Gemfibrozil M1 (4-Ring Hydroxylated Metabolite) + proton  (cytosol)
   Genes: 1105236.3.1457_56.peg

92. glucuronide-thiomethyl-acetaminophen conjugate beta-glucuronidase
   glucuronide-thiomethyl-acetaminophen conjugate + Water → D-glucuronate + thiomethyl-conjugate-acetaminophen  (cytosol)
   Genes: 1105236.3.1457_56.peg

93. Hesperetin 3 7-Diglucuronide beta-glucuronidase
   Water + Hesperetin 3,7-Diglucuronide → D-glucuronate + Hesperetin 7-O-Glucuronide (Aglycone Of Hesperidin)  (cytosol)
   Genes: 1105236.3.1457_56.peg

94. Hesperetin 7-O-Glucuronide (Aglycone Of Hesperidin) beta-glucuronidase
   Water + Hesperetin 7-O-Glucuronide (Aglycone Of Hesperidin) → D-glucuronate + Hesperetin  (cytosol)
   Genes: 1105236.3.1457_56.peg

95. Hesperetin 3 7-Diglucuronide beta-glucuronidase
   Water + Hesperetin 3,7-Diglucuronide → D-glucuronate + Hesperetin 3-O-Glucuronide (Aglycone Of Hesperidin)  (cytosol)
   Genes: 1105236.3.1457_56.peg

96. Hesperetin 3-O-Glucuronide (Aglycone Of Hesperidin) beta-glucuronidase
   Water + Hesperetin 3-O-Glucuronide (Aglycone Of Hesperidin) → D-glucuronate + Hesperetin  (cytosol)
   Genes: 1105236.3.1457_56.peg

97. Hesperetin 3-O-Glucuronide 7-Sulfate beta-glucuronidase
   Water + Hesperetin 3-O-Glucuronide 7-Sulfate → D-glucuronate + proton + Hesperetin 7-O-Sulfate  (cytosol)
   Genes: 1105236.3.1457_56.peg

98. Hesperetin 7-O-Glucuronide 3-Sulfate beta-glucuronidase
   Water + Hesperetin 7-O-Glucuronide 3-Sulfate → D-glucuronate + proton + Hesperetin 3-O-Sulfate  (cytosol)
   Genes: 1105236.3.1457_56.peg

99. ibuprofen acyl glucuronide beta-glucuronidase
   Water + ibuprofen acyl glucuronide → D-glucuronate + proton + ibuprofen-S  (cytosol)
   Genes: 1105236.3.1457_56.peg

100. Indomethacin Glucuronide beta-glucuronidase
   Water + Indomethacin Glucuronide → D-glucuronate + proton + Indomethacin  (cytosol)
   Genes: 1105236.3.1457_56.peg

101. Indanyl Glucuronide M1 beta-glucuronidase
   Water + Indanyl Glucuronide M1 → D-glucuronate + proton + Indinavir  (cytosol)
   Genes: 1105236.3.1457_56.peg

102. Isosorbide 5-Mononitrate 2-Beta-D-Glucuronide beta-glucuronidase
   Water + Isosorbide 5-Mononitrate 2-Beta-D-Glucuronide → D-glucuronate + Isosorbide 5-Mononitrate  (cytosol)
   Genes: 1105236.3.1457_56.peg

103. Ketoprofen Glucuronide beta-glucuronidase
   Water + Ketoprofen Glucuronide → D-glucuronate + proton + Ketoprofen (2-(3-Benzoylphenyl)Propionic Acid)  (cytosol)
   Genes: 1105236.3.1457_56.peg

104. Losartan-N1-glucuronide beta-glucuronidase
   Water + Losartan-N1-glucuronide → D-glucuronate + proton + Losartan  (cytosol)
   Genes: 1105236.3.1457_56.peg

105. Losartan-M4 (glucuronide derivative) beta-glucuronidase
   Water + Losartan-M4 (glucuronide derivative) → D-glucuronate + proton + Losartan-E3174/ losartan-M6  (cytosol)
   Genes: 1105236.3.1457_56.peg

106. Losartan-N2-glucuronide / Losartan-M7 beta-glucuronidase
   Water + Losartan-N2-glucuronide / Losartan-M7 → D-glucuronate + proton + Losartan  (cytosol)
   Genes: 1105236.3.1457_56.peg

107. Midazolam-glucuronide beta-glucuronidase
   Water + Midazolam-Glucuronide → D-glucuronate + proton + Midazolam  (cytosol)
   Genes: 1105236.3.1457_56.peg

108. Midazolam Glucuronide beta-glucuronidase
   Water + Midazolam Glucuronide → D-glucuronate + Midazolam  (cytosol)
   Genes: 1105236.3.1457_56.peg

109. Misonidazole Glucuronide beta-glucuronidase
   Water + Misonidazole Glucuronide → D-glucuronate + Misonidazole  (cytosol)
   Genes: 1105236.3.1457_56.peg

110. Morphine 3-Glucuronide beta-glucuronidase
   Water + Morphine 3-Glucuronide → D-glucuronate + proton + Morphine  (cytosol)
   Genes: 1105236.3.1457_56.peg

111. Morphine 6-Glucuronide beta-glucuronidase
   Water + Morphine 6-Glucuronide → D-glucuronate + proton + Morphine  (cytosol)
   Genes: 1105236.3.1457_56.peg

112. Metronidazole Beta-D-Glucuronide beta-glucuronidase
   Water + Metronidazole Beta-D-Glucuronide → D-glucuronate + Metronidazole  (cytosol)
   Genes: 1105236.3.1457_56.peg

113. Nisoldipine (M5) Glucuronide beta-glucuronidase
   Water + Nisoldipine (M5) Glucuronide → D-glucuronate + proton + Nisoldipine (M5)  (cytosol)
   Genes: 1105236.3.1457_56.peg

114. Norverapamil Glucuronide beta-glucuronidase
   Water + proton + Norverapamil Glucuronide → D-glucuronate + Norverapamil  (cytosol)
   Genes: 1105236.3.1457_56.peg

115. Nitrazepam Microbiota nitroreduction
   3 proton + 3 Nicotinamide adenine dinucleotide phosphate - reduced + Nitrazepam, Benzalin, Neozepam ⇌ 7-Amino Nitrozepam + 2 Water + 3 Nicotinamide adenine dinucleotide phosphate  (cytosol)
   Genes: 1105236.3.2027.peg

116. N-Hydroxylated Phenacetin Glucuronide beta-glucuronidase
   N-Hydroxylated Phenacetin Glucuronide + Water → N-Hydroxylated Phenacetin + D-glucuronate  (cytosol)
   Genes: 1105236.3.1457_56.peg

117. O-Desmethylepigalantamine Glucuronide beta-glucuronidase
   Water + O-Desmethylepigalantamine Glucuronide → D-glucuronate + O-Desmethylepigalantamine  (cytosol)
   Genes: 1105236.3.1457_56.peg

118. O-Desmethylgalantamine Glucuronide beta-glucuronidase
   Water + O-Desmethylgalantamine Glucuronide → D-glucuronate + O-Desmethylgalantamine  (cytosol)
   Genes: 1105236.3.1457_56.peg

119. Etravarine Monohydroxylated Glucuronide (M7) beta-glucuronidase
   Water + Etravarine Monohydroxylated Glucuronide (M7) → D-glucuronate + proton + Etravarine Monohydroxylated (M1, M2, M3)  (cytosol)
   Genes: 1105236.3.1457_56.peg

120. Phenobarbital O-Glucuronide beta-glucuronidase
   Water + Phenobarbital O-Glucuronide → D-glucuronate + P-Hydroxyphenobarbital  (cytosol)
   Genes: 1105236.3.1457_56.peg

121. 3-(3-Hydroxyphenyl)Propionate Glucuronide beta-glucuronidase
   Water + 3-(3-Hydroxyphenyl)Propionate Glucuronide → D-glucuronate + p-hydroxyphenylpropionic acid  (cytosol)
   Genes: 1105236.3.1457_56.peg

122. Phenacetin Glucuronide beta-glucuronidase
   Water + Phenacetin Glucuronide → N-Hydroxylated Phenacetin + D-glucuronate  (cytosol)
   Genes: 1105236.3.1457_56.peg

123. Probenecid Acyl Beta-D-Glucuronide beta-glucuronidase
   Water + Probenecid Acyl Beta-D-Glucuronide → D-glucuronate + proton + Probenecid  (cytosol)
   Genes: 1105236.3.1457_56.peg

124. Prontosil Glucuronide beta-glucuronidase
   Water + Prontosil Glucuronide → D-glucuronate + Prontosil  (cytosol)
   Genes: 1105236.3.1457_56.peg

125. Propranolol Glucuronide beta-glucuronidase
   Water + Propranolol Glucuronide → D-glucuronate + Propranolol  (cytosol)
   Genes: 1105236.3.1457_56.peg

126. Paroxetine Mii Glucuronide beta-glucuronidase
   Water + Paroxetine Mii Glucuronide → D-glucuronate + proton + Paroxetine Mii  (cytosol)
   Genes: 1105236.3.1457_56.peg

127. Paroxetine Mi Glucuronide beta-glucuronidase
   Water + Paroxetine Mi Glucuronide → D-glucuronate + proton + Paroxetine Mi  (cytosol)
   Genes: 1105236.3.1457_56.peg

128. pitavastatin-glucuronide beta-glucuronidase
   2 Water + pitavastatin-glucuronide → 2 D-glucuronate + 2 proton + pitavastatin  (cytosol)
   Genes: 1105236.3.1457_56.peg

129. pravastatin glucuronide beta-glucuronidase
   Water + pravastatin glucuronide → D-glucuronate + pravastatin  (cytosol)
   Genes: 1105236.3.1457_56.peg

130. Lactam N-Glucuronide Of R406 beta-glucuronidase
   Water + Lactam N-Glucuronide Of R406 → D-glucuronate + proton + R406  (cytosol)
   Genes: 1105236.3.1457_56.peg

131. Glucuronide R529 beta-glucuronidase
   Water + Glucuronide R529 → D-glucuronate + proton + R529  (cytosol)
   Genes: 1105236.3.1457_56.peg

132. Regorafenib-glucuronide beta-glucuronidase
   Water + regorafenib-N-ß-glucuronide → D-glucuronate + proton + Regorafenib  (cytosol)
   Genes: 1105236.3.1457_56.peg

133. Repaglinide Acyl-Beta-D-Glucuronide beta-glucuronidase
   Water + Repaglinide Acyl-Beta-D-Glucuronide → D-glucuronate + proton + Repaglinide  (cytosol)
   Genes: 1105236.3.1457_56.peg

134. SKF 104557 Carbamyl Glucuronide beta-glucuronidase
   Water + SKF 104557 Carbamyl Glucuronide → Carbon dioxide + D-glucuronate + proton + SKF 104557 (N-Despropyl Ropinirole)  (cytosol)
   Genes: 1105236.3.1457_56.peg

135. SKF 96990 Glucuronide beta-glucuronidase
   Water + SKF 96990 Glucuronide → D-glucuronate + SKF 96990  (cytosol)
   Genes: 1105236.3.1457_56.peg

136. SKF 89124 Glucuronide beta-glucuronidase
   Water + SKF 89124 Glucuronide → D-glucuronate + Hydroxy Ropinirole  (cytosol)
   Genes: 1105236.3.1457_56.peg

137. rosuvastatin-glucuronide beta-glucuronidase
   2 Water + rosuvastatin-glucuronide → 2 D-glucuronate + 2 proton + rosuvastatin  (cytosol)
   Genes: 1105236.3.1457_56.peg

138. R-6-Hydroxywarfarin Glucuronate beta-glucuronidase
   R-6-Hydroxywarfarin Glucuronate + Water → R-6-Hydroxywarfarin + D-glucuronate + 2 proton  (cytosol)
   Genes: 1105236.3.1457_56.peg

139. R-7-Hydroxy Warfarin Glucuronate beta-glucuronidase
   R-7-Hydroxy Warfarin Glucuronate + Water → R-7-Hydroxywarfarin + D-glucuronate + 2 proton  (cytosol)
   Genes: 1105236.3.1457_56.peg

140. R-8-Hydroxywarfarin Glucuronate beta-glucuronidase
   R-8-Hydroxywarfarin Glucuronate + Water → R-8-Hydroxywarfarin + D-glucuronate + 2 proton  (cytosol)
   Genes: 1105236.3.1457_56.peg

141. SCH 488128 beta-glucuronidase
   Water + SCH 488128 → Ezetimibe + D-glucuronate  (cytosol)
   Genes: 1105236.3.1457_56.peg

142. SCH 57871 Glucuronide beta-glucuronidase
   Water + SCH 57871 Glucuronide → D-glucuronate + SCH 57871  (cytosol)
   Genes: 1105236.3.1457_56.peg

143. Nw 1689 Acyl Glucuronide beta-glucuronidase
   Water + Nw 1689 Acyl Glucuronide → D-glucuronate + proton + Nw 1689 (N-Dealkylated Safinamide)  (cytosol)
   Genes: 1105236.3.1457_56.peg

144. Sulfathiazole Glucuronide beta-glucuronidase
   Water + Sulfathiazole Glucuronide → D-glucuronate + Sulfathiazole  (cytosol)
   Genes: 1105236.3.1457_56.peg

145. simvastatin-acyl-glucuronide beta-glucuronidase
   Water + simvastatin-acyl-glucuronide → D-glucuronate + proton + simvastatin dihydroxy acid form  (cytosol)
   Genes: 1105236.3.1457_56.peg

146. 2-Sulfamoylacetylphenol Glucuronide beta-glucuronidase
   Water + 2-Sulfamoylacetylphenol Glucuronide → D-glucuronate + proton + 2-Sulfamoylacetylphenol  (cytosol)
   Genes: 1105236.3.1457_56.peg

147. SN38 glucuronide beta-glucuronidase
   Water + SN38 glucuronide → D-glucuronate + proton + SN-38  (cytosol)
   Genes: 1105236.3.1457_56.peg

148. Sulfinpyrazone Glucuronide beta-glucuronidase
   Water + Sulfinpyrazone Glucuronide → D-glucuronate + Sulfinpyrazone  (cytosol)
   Genes: 1105236.3.1457_56.peg

149. Sulfinpyrazone Sulfone Glucuronide beta-glucuronidase
   Water + Sulfinpyrazone Sulfone Glucuronide → D-glucuronate + Sulfinpyrazone Sulfone  (cytosol)
   Genes: 1105236.3.1457_56.peg

150. Sitagliptin M3 (Ether Glucuronide Conjugate Of A Hydroxylated Derivative) beta-glucuronidase
   Water + Sitagliptin M3 (Ether Glucuronide Conjugate Of A Hydroxylated Derivative) → D-glucuronate + Sitagliptin  (cytosol)
   Genes: 1105236.3.1457_56.peg

151. Sitagliptin M4 (N-Carbomyl Glucuronide Conjugate) beta-glucuronidase
   Water + proton + Sitagliptin M4 (N-Carbomyl Glucuronide Conjugate) → Carbon dioxide + D-glucuronate + Sitagliptin  (cytosol)
   Genes: 1105236.3.1457_56.peg

152. S-4-Hydroxywarfarin Glucuronate beta-glucuronidase
   S-4-Hydroxywarfarin Glucuronate + Water → S-4-Hydroxywarfarin + D-glucuronate + 2 proton  (cytosol)
   Genes: 1105236.3.1457_56.peg

153. S-6-Hydroxywarfarin Glucuronate beta-glucuronidase
   S-6-Hydroxywarfarin Glucuronate + Water → S-6-Hydroxywarfarin + D-glucuronate + 2 proton  (cytosol)
   Genes: 1105236.3.1457_56.peg

154. N-(2-Methyl-3-Chlorophenyl)-Anthranilic Acid beta-glucuronidase
   Water + N-(2-Methyl-3-Chlorophenyl)-Anthranilic Acid → D-glucuronate + proton + Tolfenamic Acid  (cytosol)
   Genes: 1105236.3.1457_56.peg

155. Troglitazone Glucuronide beta-glucuronidase
   Water + Troglitazone Glucuronide → D-glucuronate + Troglitazone  (cytosol)
   Genes: 1105236.3.1457_56.peg

156. N-(2-Hydroxymethyl-3-Chlorophenyl)-Anthranilic Acid beta-glucuronidase
   Water + N-(2-Hydroxymethyl-3-Chlorophenyl)-Anthranilic Acid → D-glucuronate + proton + Tolfenamic Acid 2  (cytosol)
   Genes: 1105236.3.1457_56.peg

157. N-(2-Hydroxymethyl-3-Chloro-4-Hydroxyphenyl)-Anthranilic Acid beta-glucuronidase
   Water + N-(2-Hydroxymethyl-3-Chloro-4-Hydroxyphenyl)-Anthranilic Acid → D-glucuronate + proton + Tolfenamic Acid 2A  (cytosol)
   Genes: 1105236.3.1457_56.peg

158. N-(2-Formyl-3-Chlorophenyl) Anthranilic Acid beta-glucuronidase
   Water + N-(2-Formyl-3-Chlorophenyl) Anthranilic Acid → D-glucuronate + proton + Tolfenamic Acid 3  (cytosol)
   Genes: 1105236.3.1457_56.peg

159. Tolfenamic Acid M4A beta-glucuronidase
   Water + Tolfenamic Acid M4A → D-glucuronate + proton + Tolfenamic Acid 1A  (cytosol)
   Genes: 1105236.3.1457_56.peg

160. N-(2-Methyl-3- Chloro-4-Hydroxyphenyl)-Anthranilic Acid beta-glucuronidase
   Water + N-(2-Methyl-3- Chloro-4-Hydroxyphenyl)-Anthranilic Acid → D-glucuronate + proton + Tolfenamic Acid 1A  (cytosol)
   Genes: 1105236.3.1457_56.peg

161. Tolfenamic Acid M5A beta-glucuronidase
   Water + Tolfenamic Acid M5A → D-glucuronate + Tolfenamic Acid 1B  (cytosol)
   Genes: 1105236.3.1457_56.peg

162. Tolfenamic Acid M5B beta-glucuronidase
   Water + Tolfenamic Acid M5B → D-glucuronate + N-(2-Methyl-3-Chloro-5-Hydroxyphenyl)-Anthranilic Acid  (cytosol)
   Genes: 1105236.3.1457_56.peg

163. N-(2-Methyl-3-Chloro-5-Hydroxyphenyl)-Anthranilic Acid beta-glucuronidase
   Water + N-(2-Methyl-3-Chloro-5-Hydroxyphenyl)-Anthranilic Acid → D-glucuronate + proton + Tolfenamic Acid 1B  (cytosol)
   Genes: 1105236.3.1457_56.peg

164. N-(2-Carboxy-3-Chlorophenyl)-Anthranilic Acid beta-glucuronidase
   Water + N-(2-Carboxy-3-Chlorophenyl)-Anthranilic Acid → D-glucuronate + proton + Tolfenamic Acid 4  (cytosol)
   Genes: 1105236.3.1457_56.peg

165. N-(2-Methyl-3-Chloro-4-Metoxyphenyl)-Anthranilic Acid beta-glucuronidase
   Water + N-(2-Methyl-3-Chloro-4-Metoxyphenyl)-Anthranilic Acid → D-glucuronate + proton + Tolfenamic Acid 1X  (cytosol)
   Genes: 1105236.3.1457_56.peg

166. Telmisartan Glucuronide beta-glucuronidase
   Water + Telmisartan Glucuronide → D-glucuronate + proton + Telmisartan  (cytosol)
   Genes: 1105236.3.1457_56.peg

167. Tolcapone N-Acetyl Amino Glucuronide beta-glucuronidase
   Water + Tolcapone N-Acetyl Amino Glucuronide → D-glucuronate + Tolcapone N-Acetyl Amino Metabolite  (cytosol)
   Genes: 1105236.3.1457_56.peg

168. Tolcapone Amine Glucuronide beta-glucuronidase
   Water + Tolcapone Amine Glucuronide → D-glucuronate + Tolcapone Amine Derivative  (cytosol)
   Genes: 1105236.3.1457_56.peg

169. Tolcapone 3-Beta-D-Glucuronide beta-glucuronidase
   Water + Tolcapone 3-Beta-D-Glucuronide → D-glucuronate + Tolcapone  (cytosol)
   Genes: 1105236.3.1457_56.peg

170. Tempol 1-O-Glucuronide And 4-O-Glucoside beta-glucuronidase
   Water + Tempol 1-O-Glucuronide And 4-O-Glucoside → D-glucuronate + proton + Tempol 4-O-Glucoside  (cytosol)
   Genes: 1105236.3.1457_56.peg

171. Tempol 4-O-Glucuronide beta-glucuronidase
   Water + Tempol 4-O-Glucuronide → D-glucuronate + proton + Tempol Hydroxylamine  (cytosol)
   Genes: 1105236.3.1457_56.peg

172. thiomethyl-sulphoxide-acetaminophen-glucuronide beta-glucuronidase
   Water + thiomethyl-sulphoxide-acetaminophen-glucuronide → D-glucuronate + thiomethyl-sulphoxide-conjugate-acetaminophen  (cytosol)
   Genes: 1105236.3.1457_56.peg

173. Eltrombopag M3 (Glucuronide Conjugate) beta-glucuronidase
   2 S-Adenosyl-L-homocysteine + Eltrombopag M3 (Glucuronide Conjugate) + 4 proton + 2 Nicotinamide adenine dinucleotide - reduced → 2 S-Adenosyl-L-methionine + D-glucuronate + 2 Nicotinamide adenine dinucleotide + Sb-611855 (Intermediate Of M3)  (cytosol)
   Genes: 1105236.3.1457_56.peg

174. glucuronide-conjugate of 3-methoxy-acetaminophen beta-glucuronidase
   S-Adenosyl-L-methionine + glucuronide-conjugate of 3-methoxy-acetaminophen + Water → 3-methoxy-acetaminophen + S-Adenosyl-L-homocysteine + D-glucuronate + proton  (cytosol)
   Genes: 1105236.3.1457_56.peg